# Caprolactam degradation - Bradyrhizobium brasilense 5G1B
KEGG pathway baut00930
Organism: Bradyrhizobium brasilense 5G1B (Prokaryotes > Bacteria > Alphaproteobacteria > Bradyrhizobium)
Derived from the reference map by orthology, which does not show that the pathway is active here.
Class: Metabolism > Xenobiotics biodegradation and metabolism

Reactions:
* epsilon-Caprolactone => 6-Hydroxyhexanoic acid. epsilon-Caprolactone + H2O <=> 6-Hydroxyhexanoic acid (R03751, EC 3.1.1.17). Catalysed by gluconolactonase: QA635_09630, QA635_10215, QA635_10645, QA635_28745, QA635_29350, QA635_29435.
* Adipyl-CoA => 5-Carboxy-2-pentenoyl-CoA. Adipyl-CoA + FAD <=> 5-Carboxy-2-pentenoyl-CoA + FADH2 (R06943, EC 1.3.99.-). Catalysed by acyl-CoA dehydrogenase: QA635_06230.
* 5-Carboxy-2-pentenoyl-CoA => (3S)-3-Hydroxyadipyl-CoA. 5-Carboxy-2-pentenoyl-CoA + H2O <=> (3S)-3-Hydroxyadipyl-CoA (R06942, EC 4.2.1.17). Catalysed by enoyl-CoA hydratase: QA635_28250; 3-hydroxyacyl-CoA dehydrogenase / enoyl-CoA hydratase / 3-hydroxybutyryl-CoA epimerase: QA635_10230, QA635_38565.
* (3S)-3-Hydroxyadipyl-CoA => 3-Oxoadipyl-CoA. (3S)-3-Hydroxyadipyl-CoA + NAD+ <=> 3-Oxoadipyl-CoA + NADH + H+ (R06941, EC 1.1.1.35). Catalysed by 3-hydroxyacyl-CoA dehydrogenase / enoyl-CoA hydratase / 3-hydroxybutyryl-CoA epimerase: QA635_10230, QA635_38565.
* Cyclohexyl isocyanide => N-Cyclohexylformamide. N-Cyclohexylformamide <=> Cyclohexyl isocyanide + H2O (R05771, EC 4.2.1.103). Catalysed by cyclohexyl-isocyanide hydratase: QA635_23700, QA635_36745.
* Cyclohexane => Cyclohexanol. Cyclohexane + Oxygen + NADH + H+ <=> Cyclohexanol + NAD+ + H2O (R06945, EC 1.14.15.3). Catalysed by alkane 1-monooxygenase: QA635_19270.
